Pantothenate and CoA biosynthesis in [Enterobacter] lignolyticus SCF1
Subsystem of KBase model GCF_000164865.1, a genome-scale metabolic model of [Enterobacter] lignolyticus SCF1. It holds 12 reactions and 10 genes.
The model file names no subsystems; reactions are grouped by the subsystem or pathway that their identifiers have in BiGG, VMH, KEGG or MetaCyc, so a group may be only a fragment of its pathway.

- ATP + PAN <=> ADP + H+ + 4-phosphopantothenate in the cytosol. ATP:pantothenate 4'-phosphotransferase (EC 2.7.1.33), encoded by ENTCL_RS20945. KEGG R03018.
- CTP + L-Cysteine + 4-phosphopantothenate => PPi + CMP + 2 H+ + (R)-4'-Phosphopantothenoyl-L-cysteine in the cytosol. (R)-4'-Phosphopantothenate:L-cysteine ligase (EC 6.3.2.5), encoded by ENTCL_RS00550. KEGG R04231.
- H+ + (R)-4'-Phosphopantothenoyl-L-cysteine => CO2 + Phosphopantetheine in the cytosol. N-[(R)-4'-Phosphopantothenoyl]-L-cysteine carboxy-lyase (EC 4.1.1.36), encoded by ENTCL_RS00550. KEGG R03269.
- ATP + Phosphopantetheine <=> PPi + Dephospho-CoA in the cytosol. ATP:pantetheine-4'-phosphate adenylyltransferase (EC 2.7.7.3), encoded by ENTCL_RS00575. KEGG R03035.
- ATP + Dephospho-CoA => ADP + CoA + H+ in the cytosol. ATP:dephospho-CoA 3'-phosphotransferase (EC 2.7.1.24), encoded by ENTCL_RS18100. KEGG R00130.
- ATP + L-Cysteine + 4-phosphopantothenate => PPi + AMP + 2 H+ + (R)-4'-Phosphopantothenoyl-L-cysteine in the cytosol. (R)-4'-Phosphopantothenate:L-cysteine ligase (EC 6.3.2.5, 6.3.2.51), encoded by ENTCL_RS00550. KEGG R04230.
- NADP + Pantoate <=> NADPH + H+ + 2-Dehydropantoate in the cytosol. (R)-Pantoate:NADP+ 2-oxidoreductase (EC 1.1.1.169), encoded by ENTCL_RS21340 or ENTCL_RS16890. KEGG R02472.
- H2O + 3-Methyl-2-oxobutanoate + 5-10-Methylenetetrahydrofolate <=> Tetrahydrofolate + 2-Dehydropantoate in the cytosol. 5,10-Methylenetetrahydrofolate:3-methyl-2-oxobutanoate hydroxymethyltransferase (EC 2.1.2.11), encoded by ENTCL_RS17945. KEGG R01226.
- NADPH + H+ + ALCTT <=> NADP + 2,3-Dihydroxy-isovalerate in the cytosol. 2,3-Dihydroxy-3-methylbutanoate:NADP+ oxidoreductase (isomerizing) (EC 1.1.1.86), encoded by ENTCL_RS21340. KEGG R03051.
- 2,3-Dihydroxy-isovalerate => H2O + 3-Methyl-2-oxobutanoate in the cytosol. 2,3-Dihydroxy-3-methylbutanoate hydro-lyase (EC 4.2.1.9), encoded by ENTCL_RS21395. KEGG R01209.
- H2O + ACP => 2 H+ + Phosphopantetheine + apo-ACP in the cytosol. [Acyl-carrier-protein] 4'-pantetheine-phosphohydrolase (EC 3.1.4.14), encoded by ENTCL_RS17000. KEGG R01623.
- CoA + apo-ACP <=> Adenosine 3-5-bisphosphate + ACP in the cytosol. CoA:apo-[acyl-carrier-protein] pantetheinephosphotransferase (EC 2.7.8.-, 2.7.8.7), encoded by ENTCL_RS05890. KEGG R01625.

Genes: ENTCL_RS00550, ENTCL_RS21395, ENTCL_RS18100, ENTCL_RS00575, ENTCL_RS17000, ENTCL_RS05890, ENTCL_RS20945, ENTCL_RS21340, ENTCL_RS16890, ENTCL_RS17945